Valine, leucine and isoleucine biosynthesis in Escherichia coli (strain SE11)
Subsystem of Path2Models BMID000000141156, a genome-scale metabolic model of Escherichia coli (strain SE11). It holds 24 reactions and 33 genes.
The model assigns no subsystems; reactions are grouped by the KEGG pathway of their KEGG reaction, so a group may be only a fragment of its pathway. Arrows are two-way because the pipeline did not curate directions.

1. R03898, EC 4.2.1.35
   H2O + citraconate(2-) <-> D-erythro-3-methylmalate(2-)  (intracellular)
   Genes: ECSE_0071 or ECSE_0072
   KEGG R03898

2. (2R,3S)-3-methylmalate:NAD+ oxidoreductase, EC 1.1.1.85, 1.1.1.n5
   NADH(2-) + CO(2) + 2-oxobutanoate <-> D-erythro-3-methylmalate(2-) + NAD(+)  (intracellular)
   Genes: ECSE_0073
   KEGG R00994

3. 3-Isopropylmalate:NAD+ oxidoreductase, EC 1.1.1.85
   H(+) + NADH(2-) + (2S)-2-isopropyl-3-oxosuccinate(2-) <-> NAD(+) + (2R,3S)-3-isopropylmalate(2-)  (intracellular)
   Genes: ECSE_0073
   KEGG R04426

4. 3-Isopropylmalate hydro-lyase, EC 4.2.1.33
   (2R,3S)-3-isopropylmalate(2-) <-> 2-isopropylmaleate(2-) + H2O  (intracellular)
   Genes: ECSE_0071 or ECSE_0072 or MetaCyc_GHUU_71_MONOMER or MetaCyc_GHUU_72_MONOMER
   KEGG R04001

5. 2-Isopropylmalate hydro-lyase, EC 4.2.1.33
   (2S)-2-isopropylmalate(2-) <-> 2-isopropylmaleate(2-) + H2O  (intracellular)
   Genes: ECSE_0071 or ECSE_0072
   KEGG R03968

6. L-leucine:NAD+ oxidoreductase (deaminating), EC 1.4.1.9
   H(+) + NADH(2-) + NH4(+) + 4-methyl-2-oxopentanoate <-> L-leucine zwitterion + H2O + NAD(+)  (intracellular)
   Genes: ECSE_4053
   KEGG R01088

7. L-Leucine:2-oxoglutarate aminotransferase, EC 2.6.1.42, 2.6.1.6, 2.6.1.67
   4-methyl-2-oxopentanoate + L-glutamate <-> L-leucine zwitterion + 2-oxoglutarate  (intracellular)
   Genes: ECSE_4053 or MetaCyc_GHUU_4126_MONOMER
   KEGG R01090

8. L-Valine:2-oxoglutarate aminotransferase, EC 2.6.1.42, 2.6.1.6
   3-methyl-2-oxobutanoate + L-glutamate <-> L-valine zwitterion + 2-oxoglutarate  (intracellular)
   Genes: ECSE_4053 or ECSE_2547 or ECSE_3848 or MetaCyc_GHUU_4126_MONOMER
   KEGG R01214

9. L-Isoleucine:2-oxoglutarate aminotransferase, EC 2.6.1.42, 2.6.1.67
   2-oxoglutarate + L-isoleucine zwitterion <-> (S)-3-methyl-2-oxovalerate + L-glutamate  (intracellular)
   Genes: ECSE_4053 or MetaCyc_GHUU_4126_MONOMER
   KEGG R02199

10. (R)-2,3-Dihydroxy-3-methylpentanoate hydro-lyase, EC 4.2.1.9
   H2O + (S)-3-methyl-2-oxovalerate <-> (2R,3R)-2,3-dihydroxy-3-methylpentanoate  (intracellular)
   Genes: ECSE_4054 or MetaCyc_GHUU_4127_MONOMER
   KEGG R05070

11. (R)-2,3-Dihydroxy-3-methylpentanoate:NADP+ oxidoreductase (isomerizing), EC 1.1.1.86
   H(+) + (R)-3-hydroxy-3-methyl-2-oxopentanoate + NADPH <-> (2R,3R)-2,3-dihydroxy-3-methylpentanoate + NADP(+)  (intracellular)
   Genes: ECSE_4057
   KEGG R05068

12. (R)-2,3-Dihydroxy-3-methylbutanoate:NADP+ oxidoreductase (isomerizing), EC 1.1.1.86
   H(+) + 3-hydroxy-3-methyl-2-oxobutanoate + NADPH <-> NADP(+) + 2,3-dihydroxy-3-methylbutanoate  (intracellular)
   Genes: ECSE_4057
   KEGG R04440

13. 2,3-Dihydroxy-3-methylbutanoate hydro-lyase, EC 4.2.1.9
   2,3-dihydroxy-3-methylbutanoate <-> H2O + 3-methyl-2-oxobutanoate  (intracellular)
   Genes: ECSE_4054 or MetaCyc_GHUU_4127_MONOMER
   KEGG R01209, R04441

14. acetyl-CoA:3-methyl-2-oxobutanoate C-acetyltransferase (thioester-hydrolysing, carboxymethyl-forming), EC 2.3.3.13, 4.1.3.12
   H2O + acetyl-CoA(4-) + 3-methyl-2-oxobutanoate <-> H(+) + CoA + (2S)-2-isopropylmalate(2-)  (intracellular)
   Genes: ECSE_0074 or MetaCyc_GHUU_74_MONOMER
   KEGG R01213

15. L-Valine:pyruvate aminotransferase, EC 2.6.1.66
   3-methyl-2-oxobutanoate + L-alanine zwitterion <-> L-valine zwitterion + pyruvate  (intracellular)
   Genes: ECSE_2547 or ECSE_3848 or ECSE_4053 or MetaCyc_GHUU_3915_MONOMER
   KEGG R01215

16. pyruvate:2-oxobutanoate acetaldehydetransferase (decarboxylating), EC 2.2.1.6, 4.1.3.18
   H(+) + 2-oxobutanoate + pyruvate <-> (S)-2-hydroxy-2-ethyl-3-oxobutanoate + CO(2)  (intracellular)
   Genes: ECSE_0079 or ECSE_0080 or ECSE_3954 or ECSE_3955 or ECSE_4051 or ECSE_4052 or MetaCyc_GHUU_79_MONOMER or MetaCyc_GHUU_80_MONOMER or MetaCyc_GHUU_4021_MONOMER or MetaCyc_GHUU_4022_MONOMER or MetaCyc_GHUU_4124_MONOMER or MetaCyc_GHUU_4125_MONOMER
   KEGG R08648

17. (S)-2-Aceto-2-hydroxybutanoate:NADP+ oxidoreductase (isomerizing), EC 1.1.1.86, 5.4.99.3
   (S)-2-hydroxy-2-ethyl-3-oxobutanoate <-> (R)-3-hydroxy-3-methyl-2-oxopentanoate  (intracellular)
   Genes: ECSE_4057
   KEGG R05069

18. pyruvate:pyruvate acetaldehydetransferase (decarboxylating), EC 2.2.1.6, 4.1.3.18
   H(+) + 2 pyruvate <-> CO(2) + 2-acetyllactate  (intracellular)
   Genes: ECSE_0079 or ECSE_0080 or ECSE_3954 or ECSE_3955 or ECSE_4051 or ECSE_4052 or MetaCyc_GHUU_79_MONOMER or MetaCyc_GHUU_80_MONOMER or MetaCyc_GHUU_4021_MONOMER or MetaCyc_GHUU_4022_MONOMER or MetaCyc_GHUU_4124_MONOMER or MetaCyc_GHUU_4125_MONOMER
   KEGG R00006, R00226

19. 2-Acetolactate methylmutase, EC 1.1.1.86, 5.4.99.3
   3-hydroxy-3-methyl-2-oxobutanoate <-> 2-acetyllactate  (intracellular)
   Genes: ECSE_4057
   KEGG R03052, R05071

20. R01652, EC 1.1.1.85
   H(+) + (2S)-2-isopropyl-3-oxosuccinate(2-) <-> CO(2) + 4-methyl-2-oxopentanoate  (intracellular)
   Genes: ECSE_0073
   KEGG R01652

21. L-Valine:NAD+ oxidoreductase(deaminating), EC 1.4.1.23, 1.4.1.9
   H(+) + NADH(2-) + NH4(+) + 3-methyl-2-oxobutanoate <-> L-valine zwitterion + H2O + NAD(+)  (intracellular)
   Genes: ECSE_2547 or ECSE_3848 or ECSE_4053
   KEGG R01434

22. L-Isoleucine:NAD+ oxidoreductase(deaminating), EC 1.4.1.9
   H2O + L-isoleucine zwitterion + NAD(+) <-> H(+) + NADH(2-) + NH4(+) + (S)-3-methyl-2-oxovalerate  (intracellular)
   Genes: ECSE_4053
   KEGG R02196

23. L-threonine ammonia-lyase (2-oxobutanoate-forming), EC 4.3.1.19
   NH4(+) + 2-oxobutanoate <-> L-threonine zwitterion  (intracellular)
   Genes: ECSE_3401 or ECSE_4055 or MetaCyc_GHUU_3109_MONOMER or MetaCyc_GHUU_3454_MONOMER or MetaCyc_GHUU_3459_MONOMER or MetaCyc_GHUU_4128_MONOMER
   KEGG R00996

24. (R)-2-Methylmalate hydro-lyase, EC 4.2.1.35
   H2O + citraconate(2-) <-> D-citramalate(2-)  (intracellular)
   Genes: ECSE_0071 or ECSE_0072
   KEGG R03896